A KEGG organism pathway
Organism: Nocardioides piscis (Prokaryotes > Bacteria > Actinomycetota > Nocardioides) (part 1 of 7)
Projected from a reference pathway through KEGG orthologs, so not all of it need apply to this organism.

[Reaction sequence 1 (genes listed for only part of it)]
Step 1: Palmitoyl-CoA <=> trans-Hexadec-2-enoyl-CoA. Palmitoyl-CoA + FAD <=> trans-Hexadec-2-enoyl-CoA + FADH2 (R01279, EC 1.3.3.6, 1.3.8.7, 1.3.8.8). Catalysed by acyl-CoA oxidase: G7071_03010; acyl-CoA dehydrogenase: G7071_05885, G7071_10820, G7071_15185; long-chain-acyl-CoA dehydrogenase: G7071_08575.
Step 2: trans-Hexadec-2-enoyl-CoA <=> (S)-3-Hydroxyhexadecanoyl-CoA. (S)-3-Hydroxyhexadecanoyl-CoA <=> trans-Hexadec-2-enoyl-CoA + H2O (R04738, EC 4.2.1.17). Catalysed by enoyl-CoA hydratase: G7071_09575, G7071_11445; 3-hydroxyacyl-CoA dehydrogenase / enoyl-CoA hydratase / 3-hydroxybutyryl-CoA epimerase: G7071_05830.
Step 3: (S)-3-Hydroxyhexadecanoyl-CoA <=> 3-Oxopalmitoyl-CoA. (S)-3-Hydroxyhexadecanoyl-CoA + NAD+ <=> 3-Oxopalmitoyl-CoA + NADH + H+ (R04737, EC 1.1.1.35). Catalysed by 3-hydroxyacyl-CoA dehydrogenase / enoyl-CoA hydratase / 3-hydroxybutyryl-CoA epimerase: G7071_05830.
Step 4: 3-Oxopalmitoyl-CoA <=> Tetradecanoyl-CoA + Acetyl-CoA. Tetradecanoyl-CoA + Acetyl-CoA <=> CoA + 3-Oxopalmitoyl-CoA (R03991, EC 2.3.1.16). Catalysed by acetyl-CoA acyltransferase: G7071_13960.
Step 5: Tetradecanoyl-CoA <=> trans-Tetradec-2-enoyl-CoA. Tetradecanoyl-CoA + FAD <=> trans-Tetradec-2-enoyl-CoA + FADH2 (R03990, EC 1.3.3.6, 1.3.8.7, 1.3.8.8). Catalysed by acyl-CoA oxidase: G7071_03010; acyl-CoA dehydrogenase: G7071_05885, G7071_10820, G7071_15185; long-chain-acyl-CoA dehydrogenase: G7071_08575.
Step 6: trans-Tetradec-2-enoyl-CoA <=> (S)-3-Hydroxytetradecanoyl-CoA. (S)-3-Hydroxytetradecanoyl-CoA <=> trans-Tetradec-2-enoyl-CoA + H2O (R04740, EC 4.2.1.17). Catalysed by enoyl-CoA hydratase: G7071_09575, G7071_11445; 3-hydroxyacyl-CoA dehydrogenase / enoyl-CoA hydratase / 3-hydroxybutyryl-CoA epimerase: G7071_05830.
Step 7: (S)-3-Hydroxytetradecanoyl-CoA <=> 3-Oxotetradecanoyl-CoA. (S)-3-Hydroxytetradecanoyl-CoA + NAD+ <=> 3-Oxotetradecanoyl-CoA + NADH (R04739, EC 1.1.1.35). Catalysed by 3-hydroxyacyl-CoA dehydrogenase / enoyl-CoA hydratase / 3-hydroxybutyryl-CoA epimerase: G7071_05830.
Step 8: 3-Oxotetradecanoyl-CoA <=> Lauroyl-CoA + Acetyl-CoA. Lauroyl-CoA + Acetyl-CoA <=> CoA + 3-Oxotetradecanoyl-CoA (R03858, EC 2.3.1.16). Catalysed by acetyl-CoA acyltransferase: G7071_13960.
Step 9: Lauroyl-CoA <=> 2-trans-Dodecenoyl-CoA. Lauroyl-CoA + FAD <=> 2-trans-Dodecenoyl-CoA + FADH2 (R03857, EC 1.3.3.6, 1.3.8.7, 1.3.8.8). Catalysed by acyl-CoA oxidase: G7071_03010; acyl-CoA dehydrogenase: G7071_05885, G7071_10820, G7071_15185; long-chain-acyl-CoA dehydrogenase: G7071_08575.
Step 10: 2-trans-Dodecenoyl-CoA <=> (S)-3-Hydroxydodecanoyl-CoA. (S)-3-Hydroxydodecanoyl-CoA <=> 2-trans-Dodecenoyl-CoA + H2O (R04170, EC 4.2.1.17). Catalysed by enoyl-CoA hydratase: G7071_09575, G7071_11445; 3-hydroxyacyl-CoA dehydrogenase / enoyl-CoA hydratase / 3-hydroxybutyryl-CoA epimerase: G7071_05830.
Step 11: (S)-3-Hydroxydodecanoyl-CoA <=> 3-Oxododecanoyl-CoA. (S)-3-Hydroxydodecanoyl-CoA + NAD+ <=> 3-Oxododecanoyl-CoA + NADH + H+ (R04741, EC 1.1.1.35). Catalysed by 3-hydroxyacyl-CoA dehydrogenase / enoyl-CoA hydratase / 3-hydroxybutyryl-CoA epimerase: G7071_05830.
Step 12: 3-Oxododecanoyl-CoA <=> Decanoyl-CoA + Acetyl-CoA. Decanoyl-CoA + Acetyl-CoA <=> CoA + 3-Oxododecanoyl-CoA (R04742, EC 2.3.1.16). Catalysed by acetyl-CoA acyltransferase: G7071_13960.
Step 13: Decanoyl-CoA <=> trans-Dec-2-enoyl-CoA. Decanoyl-CoA + FAD <=> trans-Dec-2-enoyl-CoA + FADH2 (R04754, EC 1.3.3.6, 1.3.8.7, 1.3.8.8). Catalysed by acyl-CoA oxidase: G7071_03010; acyl-CoA dehydrogenase: G7071_05885, G7071_10820, G7071_15185; long-chain-acyl-CoA dehydrogenase: G7071_08575.
Step 14: trans-Dec-2-enoyl-CoA <=> (S)-Hydroxydecanoyl-CoA. (S)-Hydroxydecanoyl-CoA <=> trans-Dec-2-enoyl-CoA + H2O (R04744, EC 4.2.1.17). Catalysed by enoyl-CoA hydratase: G7071_09575, G7071_11445; 3-hydroxyacyl-CoA dehydrogenase / enoyl-CoA hydratase / 3-hydroxybutyryl-CoA epimerase: G7071_05830.
Step 15: (S)-Hydroxydecanoyl-CoA <=> 3-Oxodecanoyl-CoA. Reaction R04743. No gene is listed for this step.
Step 16: 3-Oxodecanoyl-CoA <=> Octanoyl-CoA + Acetyl-CoA. Octanoyl-CoA + Acetyl-CoA <=> CoA + 3-Oxodecanoyl-CoA (R03778, EC 2.3.1.16). Catalysed by acetyl-CoA acyltransferase: G7071_13960.
Step 17: Octanoyl-CoA <=> trans-Oct-2-enoyl-CoA. Octanoyl-CoA + FAD <=> trans-Oct-2-enoyl-CoA + FADH2 (R03777, EC 1.3.3.6, 1.3.8.7, 1.3.8.8). Catalysed by acyl-CoA oxidase: G7071_03010; acyl-CoA dehydrogenase: G7071_05885, G7071_10820, G7071_15185; long-chain-acyl-CoA dehydrogenase: G7071_08575.
Step 18: trans-Oct-2-enoyl-CoA <=> (S)-3-Hydroxyoctanoyl-CoA. (S)-3-Hydroxyoctanoyl-CoA <=> trans-Oct-2-enoyl-CoA + H2O (R04746, EC 4.2.1.17). Catalysed by enoyl-CoA hydratase: G7071_09575, G7071_11445; 3-hydroxyacyl-CoA dehydrogenase / enoyl-CoA hydratase / 3-hydroxybutyryl-CoA epimerase: G7071_05830.
Step 19: (S)-3-Hydroxyoctanoyl-CoA <=> 3-Oxooctanoyl-CoA. (S)-3-Hydroxyoctanoyl-CoA + NAD+ <=> 3-Oxooctanoyl-CoA + NADH + H+ (R04745, EC 1.1.1.35). Catalysed by 3-hydroxyacyl-CoA dehydrogenase / enoyl-CoA hydratase / 3-hydroxybutyryl-CoA epimerase: G7071_05830.
Step 20: 3-Oxooctanoyl-CoA <=> Hexanoyl-CoA + Acetyl-CoA. Hexanoyl-CoA + Acetyl-CoA <=> CoA + 3-Oxooctanoyl-CoA (R04747, EC 2.3.1.16). Catalysed by acetyl-CoA acyltransferase: G7071_13960.
Step 21: Hexanoyl-CoA <=> trans-Hex-2-enoyl-CoA. Hexanoyl-CoA + FAD <=> trans-Hex-2-enoyl-CoA + FADH2 (R04751, EC 1.3.3.6, 1.3.8.7, 1.3.8.8). Catalysed by acyl-CoA oxidase: G7071_03010; acyl-CoA dehydrogenase: G7071_05885, G7071_10820, G7071_15185; long-chain-acyl-CoA dehydrogenase: G7071_08575.
Step 22: trans-Hex-2-enoyl-CoA <=> (S)-Hydroxyhexanoyl-CoA. (S)-Hydroxyhexanoyl-CoA <=> trans-Hex-2-enoyl-CoA + H2O (R04749, EC 4.2.1.17). Catalysed by enoyl-CoA hydratase: G7071_09575, G7071_11445; 3-hydroxyacyl-CoA dehydrogenase / enoyl-CoA hydratase / 3-hydroxybutyryl-CoA epimerase: G7071_05830.
Step 23: (S)-Hydroxyhexanoyl-CoA <=> 3-Oxohexanoyl-CoA. (S)-Hydroxyhexanoyl-CoA + NAD+ <=> 3-Oxohexanoyl-CoA + NADH + H+ (R04748, EC 1.1.1.35). Catalysed by 3-hydroxyacyl-CoA dehydrogenase / enoyl-CoA hydratase / 3-hydroxybutyryl-CoA epimerase: G7071_05830.
Step 24: 3-Oxohexanoyl-CoA <=> Butanoyl-CoA + Acetyl-CoA. Acetyl-CoA + Butanoyl-CoA <=> CoA + 3-Oxohexanoyl-CoA (R01177, EC 2.3.1.16, 2.3.1.9). Catalysed by acetyl-CoA C-acetyltransferase: G7071_05825, G7071_11255, G7071_12395, G7071_12610, G7071_12850, G7071_12970, G7071_13990, G7071_15765, G7071_15775, G7071_15885, G7071_18475; acetyl-CoA acyltransferase: G7071_13960.
Step 25: Butanoyl-CoA <=> Crotonoyl-CoA. Butanoyl-CoA + FAD <=> FADH2 + Crotonoyl-CoA (R01175, EC 1.3.3.6, 1.3.8.7). Catalysed by acyl-CoA oxidase: G7071_03010; acyl-CoA dehydrogenase: G7071_05885, G7071_10820, G7071_15185.
Step 26: Crotonoyl-CoA <=> (S)-3-Hydroxybutanoyl-CoA. (S)-3-Hydroxybutanoyl-CoA <=> Crotonoyl-CoA + H2O (R03026, EC 4.2.1.150, 4.2.1.17). Catalysed by enoyl-CoA hydratase: G7071_09575, G7071_11445; short-chain-enoyl-CoA hydratase: G7071_05795; 3-hydroxyacyl-CoA dehydrogenase / enoyl-CoA hydratase / 3-hydroxybutyryl-CoA epimerase: G7071_05830.
Step 27: (S)-3-Hydroxybutanoyl-CoA <=> Acetoacetyl-CoA. (S)-3-Hydroxybutanoyl-CoA + NAD+ <=> Acetoacetyl-CoA + NADH + H+ (R01975, EC 1.1.1.35). Catalysed by 3-hydroxyacyl-CoA dehydrogenase / enoyl-CoA hydratase / 3-hydroxybutyryl-CoA epimerase: G7071_05830.
Step 28: Acetoacetyl-CoA <=> Acetyl-CoA. 2 Acetyl-CoA <=> CoA + Acetoacetyl-CoA (R00238, EC 2.3.1.16, 2.3.1.9). Catalysed by acetyl-CoA C-acetyltransferase: G7071_05825, G7071_11255, G7071_12395, G7071_12610, G7071_12850, G7071_12970, G7071_13990, G7071_15765, G7071_15775, G7071_15885, G7071_18475; acetyl-CoA acyltransferase: G7071_13960.

[Reaction sequence 2 (genes listed for only part of it)]
Step 1: GTP <=> Formamidopyrimidine nucleoside triphosphate. GTP + H2O <=> Formamidopyrimidine nucleoside triphosphate (R00428, EC 3.5.4.16). Catalysed by GTP cyclohydrolase IA: folE (G7071_02965).
Step 2: Formamidopyrimidine nucleoside triphosphate <=> 2,5-Diaminopyrimidine nucleoside triphosphate. Formamidopyrimidine nucleoside triphosphate + H2O <=> 2,5-Diaminopyrimidine nucleoside triphosphate + Formate (R05046, EC 3.5.4.16). Catalysed by GTP cyclohydrolase IA: folE.
Step 3: 2,5-Diaminopyrimidine nucleoside triphosphate <=> 2,5-Diamino-6-(5'-triphosphoryl-3',4'-trihydroxy-2'-oxopentyl)-amino-4-oxopyrimidine (R05048, EC 3.5.4.16). Catalysed by GTP cyclohydrolase IA: folE.
Step 4: 2,5-Diamino-6-(5'-triphosphoryl-3',4'-trihydroxy-2'-oxopentyl)-amino-4-oxopyrimidine <=> 7,8-Dihydroneopterin 3'-triphosphate. 7,8-Dihydroneopterin 3'-triphosphate + H2O <=> 2,5-Diamino-6-(5'-triphosphoryl-3',4'-trihydroxy-2'-oxopentyl)-amino-4-oxopyrimidine (R04639, EC 3.5.4.16). Catalysed by GTP cyclohydrolase IA: folE.
Step 5: 7,8-Dihydroneopterin 3'-triphosphate <=> Dihydroneopterin phosphate. Reaction R04638. No gene is listed for this step.
Step 6: Dihydroneopterin phosphate <=> 7,8-Dihydroneopterin. Reaction R04621. No gene is listed for this step.
* Alternative to steps 5-6: 7,8-Dihydroneopterin 3'-triphosphate <=> 7,8-Dihydroneopterin. 7,8-Dihydroneopterin 3'-triphosphate + 3 H2O <=> 7,8-Dihydroneopterin + 3 Orthophosphate (R04620, EC 3.1.3.1). Catalysed by alkaline phosphatase D: G7071_01825.
Step 7: 7,8-Dihydroneopterin <=> 6-(Hydroxymethyl)-7,8-dihydropterin. 7,8-Dihydroneopterin <=> Glycolaldehyde + 6-(Hydroxymethyl)-7,8-dihydropterin (R03504, EC 4.1.2.25). Catalysed by 7,8-dihydroneopterin aldolase/epimerase/oxygenase: folB (G7071_02955).
Step 8: 6-(Hydroxymethyl)-7,8-dihydropterin <=> 6-Hydroxymethyl-7,8-dihydropterin diphosphate. ATP + 6-(Hydroxymethyl)-7,8-dihydropterin <=> AMP + 6-Hydroxymethyl-7,8-dihydropterin diphosphate (R03503, EC 2.7.6.3). Catalysed by 2-amino-4-hydroxy-6-hydroxymethyldihydropteridine diphosphokinase: folK (G7071_02950).
Step 9: From the product of step 7: 6-(Hydroxymethyl)-7,8-dihydropterin <=> Dihydropteroate. 6-(Hydroxymethyl)-7,8-dihydropterin + 4-Aminobenzoate <=> Dihydropteroate + H2O (R03066, EC 2.5.1.15). Catalysed by dihydropteroate synthase: G7071_07360.
Step 10: From the product of step 8: 6-Hydroxymethyl-7,8-dihydropterin diphosphate <=> Dihydropteroate. 6-Hydroxymethyl-7,8-dihydropterin diphosphate + 4-Aminobenzoate <=> Diphosphate + Dihydropteroate (R03067, EC 2.5.1.15). Catalysed by dihydropteroate synthase: G7071_07360.
Step 11: Dihydropteroate <=> Dihydrofolate. ATP + Dihydropteroate + L-Glutamate <=> ADP + Orthophosphate + Dihydrofolate (R02237, EC 6.3.2.12, 6.3.2.17). Catalysed by dihydrofolate synthase / folylpolyglutamate synthase: G7071_18320.
Step 12: Dihydrofolate <=> Tetrahydrofolate. Tetrahydrofolate + NAD+ <=> Dihydrofolate + NADH + H+ (R00936, EC 1.5.1.3). Catalysed by dihydrofolate reductase: G7071_13120. Alternatively: Tetrahydrofolate + NADP+ <=> Dihydrofolate + NADPH + H+ (R00939, EC 1.5.1.3). Catalysed by dihydrofolate reductase: G7071_13120.

[Reaction sequence 3]
Step 1: Pyruvate <=> (S)-2-Acetolactate. (S)-2-Acetolactate + CO2 <=> 2 Pyruvate (R00226, EC 2.2.1.6). Catalysed by acetolactate synthase I/II/III large subunit: G7071_18005; acetolactate synthase I/III small subunit: ilvN (G7071_18000).
Step 2: (S)-2-Acetolactate <=> 3-Hydroxy-3-methyl-2-oxobutanoic acid (R05071, EC 1.1.1.86). Catalysed by ketol-acid reductoisomerase: ilvC (G7071_17995).
Step 3: 3-Hydroxy-3-methyl-2-oxobutanoic acid => (R)-2,3-Dihydroxy-3-methylbutanoate. (R)-2,3-Dihydroxy-3-methylbutanoate + NADP+ <=> 3-Hydroxy-3-methyl-2-oxobutanoic acid + NADPH + H+ (R04440, EC 1.1.1.86). Catalysed by ketol-acid reductoisomerase: ilvC.
* Alternative to steps 2-3: (S)-2-Acetolactate => (R)-2,3-Dihydroxy-3-methylbutanoate. (R)-2,3-Dihydroxy-3-methylbutanoate + NADP+ <=> (S)-2-Acetolactate + NADPH + H+ (R04439, EC 1.1.1.86). Catalysed by ketol-acid reductoisomerase: ilvC.
Step 4: (R)-2,3-Dihydroxy-3-methylbutanoate <=> 3-Methyl-2-oxobutanoic acid. (R)-2,3-Dihydroxy-3-methylbutanoate <=> 3-Methyl-2-oxobutanoic acid + H2O (R04441, EC 4.2.1.9). Catalysed by dihydroxy-acid dehydratase: ilvD (G7071_18025).
Step 5: 3-Methyl-2-oxobutanoic acid <=> L-Valine. L-Valine + 2-Oxoglutarate <=> 3-Methyl-2-oxobutanoic acid + L-Glutamate (R01214, EC 2.6.1.42). Catalysed by branched-chain amino acid aminotransferase: G7071_13375, G7071_17930.
Step 6: New starting compound: 2-Oxobutanoate <=> (S)-2-Aceto-2-hydroxybutanoate. Pyruvate + 2-Oxobutanoate <=> (S)-2-Aceto-2-hydroxybutanoate + CO2 (R08648, EC 2.2.1.6). Catalysed by acetolactate synthase I/II/III large subunit: G7071_18005; acetolactate synthase I/III small subunit: ilvN.
Step 7: (S)-2-Aceto-2-hydroxybutanoate <=> (R)-3-Hydroxy-3-methyl-2-oxopentanoate (R05069, EC 1.1.1.86). Catalysed by ketol-acid reductoisomerase: ilvC.
Step 8: (R)-3-Hydroxy-3-methyl-2-oxopentanoate => (R)-2,3-Dihydroxy-3-methylpentanoate. (R)-2,3-Dihydroxy-3-methylpentanoate + NADP+ <=> (R)-3-Hydroxy-3-methyl-2-oxopentanoate + NADPH + H+ (R05068, EC 1.1.1.86). Catalysed by ketol-acid reductoisomerase: ilvC.
Step 9: (R)-2,3-Dihydroxy-3-methylpentanoate <=> (S)-3-Methyl-2-oxopentanoic acid. (R)-2,3-Dihydroxy-3-methylpentanoate <=> (S)-3-Methyl-2-oxopentanoic acid + H2O (R05070, EC 4.2.1.9). Catalysed by dihydroxy-acid dehydratase: ilvD.
Step 10: (S)-3-Methyl-2-oxopentanoic acid <=> L-Isoleucine. L-Isoleucine + 2-Oxoglutarate <=> (S)-3-Methyl-2-oxopentanoic acid + L-Glutamate (R02199, EC 2.6.1.42). Catalysed by branched-chain amino acid aminotransferase: G7071_13375, G7071_17930.

[Reaction sequence 4]
Step 1: 5-Phospho-alpha-D-ribose 1-diphosphate + L-Glutamine <=> 5-Phosphoribosylamine. 5-Phosphoribosylamine + Diphosphate + L-Glutamate <=> L-Glutamine + 5-Phospho-alpha-D-ribose 1-diphosphate + H2O (R01072, EC 2.4.2.14). Catalysed by amidophosphoribosyltransferase: G7071_06810.
Step 2: 5-Phosphoribosylamine <=> 5'-Phosphoribosylglycinamide. ATP + 5-Phosphoribosylamine + Glycine <=> ADP + Orthophosphate + 5'-Phosphoribosylglycinamide (R04144, EC 6.3.4.13). Catalysed by phosphoribosylamine---glycine ligase: purD (G7071_06710).
Step 3: 5'-Phosphoribosylglycinamide <=> 5'-Phosphoribosyl-N-formylglycinamide. 10-Formyltetrahydrofolate + 5'-Phosphoribosylglycinamide <=> Tetrahydrofolate + 5'-Phosphoribosyl-N-formylglycinamide (R04325, EC 2.1.2.2). Catalysed by phosphoribosylglycinamide formyltransferase 1: G7071_08695.
Step 4: 5'-Phosphoribosyl-N-formylglycinamide <=> 2-(Formamido)-N1-(5'-phosphoribosyl)acetamidine. ATP + 5'-Phosphoribosyl-N-formylglycinamide + L-Glutamine + H2O <=> ADP + Orthophosphate + 2-(Formamido)-N1-(5'-phosphoribosyl)acetamidine + L-Glutamate (R04463, EC 6.3.5.3). Catalysed by phosphoribosylformylglycinamidine synthase subunit PurS: purS (G7071_06760); phosphoribosylformylglycinamidine synthase subunit PurQ / glutaminase: purQ (G7071_06765); phosphoribosylformylglycinamidine synthase subunit PurL: purL (G7071_06780).
Step 5: 2-(Formamido)-N1-(5'-phosphoribosyl)acetamidine <=> Aminoimidazole ribotide. ATP + 2-(Formamido)-N1-(5'-phosphoribosyl)acetamidine <=> ADP + Orthophosphate + Aminoimidazole ribotide (R04208, EC 6.3.3.1). Catalysed by phosphoribosylformylglycinamidine cyclo-ligase: G7071_06815.
Step 6: Aminoimidazole ribotide <=> 5-Carboxyamino-1-(5-phospho-D-ribosyl)imidazole. ATP + Aminoimidazole ribotide + HCO3- <=> ADP + Orthophosphate + 5-Carboxyamino-1-(5-phospho-D-ribosyl)imidazole (R07404, EC 6.3.4.18). Catalysed by 5-(carboxyamino)imidazole ribonucleotide synthase: G7071_09100.
Step 7: 5-Carboxyamino-1-(5-phospho-D-ribosyl)imidazole <=> 1-(5-Phospho-D-ribosyl)-5-amino-4-imidazolecarboxylate (R07405, EC 5.4.99.18). Catalysed by 5-(carboxyamino)imidazole ribonucleotide mutase: purE (G7071_09105).
Step 8: 1-(5-Phospho-D-ribosyl)-5-amino-4-imidazolecarboxylate <=> 1-(5'-Phosphoribosyl)-5-amino-4-(N-succinocarboxamide)-imidazole. ATP + 1-(5-Phospho-D-ribosyl)-5-amino-4-imidazolecarboxylate + L-Aspartate <=> ADP + Orthophosphate + 1-(5'-Phosphoribosyl)-5-amino-4-(N-succinocarboxamide)-imidazole (R04591, EC 6.3.2.6). Catalysed by phosphoribosylaminoimidazole-succinocarboxamide synthase: G7071_06735.
Step 9: 1-(5'-Phosphoribosyl)-5-amino-4-(N-succinocarboxamide)-imidazole <=> 1-(5'-Phosphoribosyl)-5-amino-4-imidazolecarboxamide. 1-(5'-Phosphoribosyl)-5-amino-4-(N-succinocarboxamide)-imidazole <=> Fumarate + 1-(5'-Phosphoribosyl)-5-amino-4-imidazolecarboxamide (R04559, EC 4.3.2.2). Catalysed by adenylosuccinate lyase: G7071_06715.
Step 10: 1-(5'-Phosphoribosyl)-5-amino-4-imidazolecarboxamide <=> 1-(5'-Phosphoribosyl)-5-formamido-4-imidazolecarboxamide. 10-Formyltetrahydrofolate + 1-(5'-Phosphoribosyl)-5-amino-4-imidazolecarboxamide <=> Tetrahydrofolate + 1-(5'-Phosphoribosyl)-5-formamido-4-imidazolecarboxamide (R04560, EC 2.1.2.3). Catalysed by phosphoribosylaminoimidazolecarboxamide formyltransferase / IMP cyclohydrolase: purH (G7071_08700).
Step 11: 1-(5'-Phosphoribosyl)-5-formamido-4-imidazolecarboxamide <=> IMP. IMP + H2O <=> 1-(5'-Phosphoribosyl)-5-formamido-4-imidazolecarboxamide (R01127, EC 3.5.4.10). Catalysed by phosphoribosylaminoimidazolecarboxamide formyltransferase / IMP cyclohydrolase: purH.

[Reaction sequence 5]
Step 1: 5-Phospho-alpha-D-ribose 1-diphosphate <=> 1-(5-Phospho-D-ribosyl)-ATP. 1-(5-Phospho-D-ribosyl)-ATP + Diphosphate <=> ATP + 5-Phospho-alpha-D-ribose 1-diphosphate (R01071, EC 2.4.2.17). Catalysed by ATP phosphoribosyltransferase: G7071_14170.
Step 2: 1-(5-Phospho-D-ribosyl)-ATP <=> Phosphoribosyl-AMP. 1-(5-Phospho-D-ribosyl)-ATP + H2O <=> Phosphoribosyl-AMP + Diphosphate (R04035, EC 3.6.1.31). Catalysed by phosphoribosyl-ATP pyrophosphohydrolase: G7071_14165.
Step 3: Phosphoribosyl-AMP <=> 5-(5-Phospho-D-ribosylaminoformimino)-1-(5-phosphoribosyl)-imidazole-4-carboxamide. Phosphoribosyl-AMP + H2O <=> 5-(5-Phospho-D-ribosylaminoformimino)-1-(5-phosphoribosyl)-imidazole-4-carboxamide (R04037, EC 3.5.4.19). Catalysed by phosphoribosyl-AMP cyclohydrolase: hisI (G7071_13380).
Step 4: 5-(5-Phospho-D-ribosylaminoformimino)-1-(5-phosphoribosyl)-imidazole-4-carboxamide <=> N-(5'-Phospho-D-1'-ribulosylformimino)-5-amino-1-(5''-phospho-D-ribosyl)-4-imidazolecarboxamide (R04640, EC 5.3.1.16). Catalysed by phosphoribosyl isomerase A: priA (G7071_16580).
Step 5: N-(5'-Phospho-D-1'-ribulosylformimino)-5-amino-1-(5''-phospho-D-ribosyl)-4-imidazolecarboxamide <=> D-erythro-1-(Imidazol-4-yl)glycerol 3-phosphate. N-(5'-Phospho-D-1'-ribulosylformimino)-5-amino-1-(5''-phospho-D-ribosyl)-4-imidazolecarboxamide + L-Glutamine <=> D-erythro-1-(Imidazol-4-yl)glycerol 3-phosphate + 1-(5'-Phosphoribosyl)-5-amino-4-imidazolecarboxamide + L-Glutamate (R04558, EC 4.3.2.10). Catalysed by imidazole glycerol-phosphate synthase subunit HisF: hisF (G7071_16575); imidazole glycerol-phosphate synthase subunit HisH: hisH (G7071_16610).
Step 6: D-erythro-1-(Imidazol-4-yl)glycerol 3-phosphate <=> 3-(Imidazol-4-yl)-2-oxopropyl phosphate. D-erythro-1-(Imidazol-4-yl)glycerol 3-phosphate <=> 3-(Imidazol-4-yl)-2-oxopropyl phosphate + H2O (R03457, EC 4.2.1.19). Catalysed by imidazoleglycerol-phosphate dehydratase: hisB (G7071_16615).
Step 7: 3-(Imidazol-4-yl)-2-oxopropyl phosphate <=> L-Histidinol phosphate. L-Histidinol phosphate + 2-Oxoglutarate <=> 3-(Imidazol-4-yl)-2-oxopropyl phosphate + L-Glutamate (R03243, EC 2.6.1.9). Catalysed by histidinol-phosphate aminotransferase: hisC (G7071_06065), G7071_16620.
Step 8: L-Histidinol phosphate <=> L-Histidinol. L-Histidinol phosphate + H2O <=> L-Histidinol + Orthophosphate (R03013, EC 3.1.3.15). Catalysed by histidinol-phosphatase: hisN (G7071_10865).
Step 9: L-Histidinol <=> L-Histidinal. L-Histidinol + NAD+ <=> L-Histidinal + NADH + H+ (R03012, EC 1.1.1.23). Catalysed by histidinol dehydrogenase: hisD (G7071_16625).
Step 10: L-Histidinal <=> L-Histidine. L-Histidinal + H2O + NAD+ <=> L-Histidine + NADH + H+ (R01163, EC 1.1.1.23). Catalysed by histidinol dehydrogenase: hisD.

[Reaction sequence 6]
Step 1: Oxaloacetate <=> Phosphoenolpyruvate. GTP + Oxaloacetate <=> GDP + Phosphoenolpyruvate + CO2 (R00431, EC 4.1.1.32). Catalysed by phosphoenolpyruvate carboxykinase (GTP): G7071_03925, G7071_03945. Alternatively: ITP + Oxaloacetate <=> IDP + Phosphoenolpyruvate + CO2 (R00726, EC 4.1.1.32). Catalysed by phosphoenolpyruvate carboxykinase (GTP): G7071_03925, G7071_03945.
Step 2: Phosphoenolpyruvate <=> 2-Phospho-D-glycerate. 2-Phospho-D-glycerate <=> Phosphoenolpyruvate + H2O (R00658, EC 4.2.1.11). Catalysed by enolase 1/2/3: eno (G7071_01185).
Step 3: 2-Phospho-D-glycerate <=> 3-Phospho-D-glycerate (R01518, EC 5.4.2.11). Catalysed by 2,3-bisphosphoglycerate-dependent phosphoglycerate mutase: G7071_07455; 2,3-bisphosphoglycerate-dependent phosphoglycerate mutase: G7071_10165, G7071_14525.
Step 4: 3-Phospho-D-glycerate <=> 3-Phospho-D-glyceroyl phosphate. ATP + 3-Phospho-D-glycerate <=> ADP + 3-Phospho-D-glyceroyl phosphate (R01512, EC 2.7.2.3). Catalysed by phosphoglycerate kinase: G7071_15555.
Step 5: 3-Phospho-D-glyceroyl phosphate <=> D-Glyceraldehyde 3-phosphate. D-Glyceraldehyde 3-phosphate + Orthophosphate + NAD+ <=> 3-Phospho-D-glyceroyl phosphate + NADH + H+ (R01061, EC 1.2.1.12). Catalysed by glyceraldehyde 3-phosphate dehydrogenase (phosphorylating): gap (G7071_15560).
Step 6: D-Glyceraldehyde 3-phosphate <=> Glycerone phosphate (R01015, EC 5.3.1.1). Catalysed by triosephosphate isomerase (TIM): G7071_15550.
Step 7: Glycerone phosphate + D-Glyceraldehyde 3-phosphate <=> D-Fructose 1,6-bisphosphate. D-Fructose 1,6-bisphosphate <=> Glycerone phosphate + D-Glyceraldehyde 3-phosphate (R01068, EC 4.1.2.13). Catalysed by fructose-bisphosphate aldolase, class II: fbaA (G7071_06660).
Step 8: D-Fructose 1,6-bisphosphate <=> D-Fructose 6-phosphate. D-Fructose 1,6-bisphosphate + H2O <=> D-Fructose 6-phosphate + Orthophosphate (R00762, EC 3.1.3.11). Catalysed by fructose-1,6-bisphosphatase II: glpX (G7071_00785).

[Reaction sequence 7 (genes listed for only part of it)]
Step 1: trans-Cinnamate <=> cis-3-(3-Carboxyethenyl)-3,5-cyclohexadiene-1,2-diol. trans-Cinnamate + Oxygen + NADH + H+ <=> cis-3-(3-Carboxyethenyl)-3,5-cyclohexadiene-1,2-diol + NAD+ (R06783, EC 1.14.12.19). Catalysed by 3-phenylpropionate/trans-cinnamate dioxygenase ferredoxin reductase component: G7071_10030; 3-phenylpropionate/trans-cinnamate dioxygenase ferredoxin component: G7071_15435.
Step 2: cis-3-(3-Carboxyethenyl)-3,5-cyclohexadiene-1,2-diol <=> trans-2,3-Dihydroxycinnamate. Reaction R06785. No gene is listed for this step.
Step 3: From the substrate of step 1: trans-Cinnamate <=> trans-3-Hydroxycinnamate. Reaction R06781. No gene is listed for this step.
Step 4: trans-3-Hydroxycinnamate <=> trans-2,3-Dihydroxycinnamate. trans-3-Hydroxycinnamate + Oxygen + NADH + H+ <=> trans-2,3-Dihydroxycinnamate + H2O + NAD+ (R06787, EC 1.14.13.127). Catalysed by 3-(3-hydroxy-phenyl)propionate hydroxylase: G7071_04065.
Step 5: trans-2,3-Dihydroxycinnamate <=> 2-Hydroxy-6-ketononatrienedioate. trans-2,3-Dihydroxycinnamate + Oxygen <=> 2-Hydroxy-6-ketononatrienedioate (R06788, EC 1.13.11.16). Catalysed by 2,3-dihydroxyphenylpropionate 1,2-dioxygenase: G7071_04135.
Step 6: 2-Hydroxy-6-ketononatrienedioate <=> 2-Hydroxy-2,4-pentadienoate. 2-Hydroxy-6-ketononatrienedioate + H2O <=> 2-Hydroxy-2,4-pentadienoate + Fumarate (R06789, EC 3.7.1.14). Catalysed by 2-hydroxy-6-oxonona-2,4-dienedioate hydrolase: G7071_04140.
Step 7: 2-Hydroxy-2,4-pentadienoate <=> 4-Hydroxy-2-oxopentanoate. 2-Hydroxy-2,4-pentadienoate + H2O <=> 4-Hydroxy-2-oxopentanoate (R02601, EC 4.2.1.80). Catalysed by 2-keto-4-pentenoate hydratase: G7071_04095, G7071_15965.
Step 8: 4-Hydroxy-2-oxopentanoate <=> Acetaldehyde. Acetaldehyde + Pyruvate <=> 4-Hydroxy-2-oxopentanoate (R00750, EC 4.1.3.39). Catalysed by 4-hydroxy 2-oxovalerate aldolase: dmpG (G7071_04105), dmpG (G7071_15955).
Step 9: Acetaldehyde <=> Acetyl-CoA. Acetaldehyde + CoA + NAD+ <=> Acetyl-CoA + NADH + H+ (R00228, EC 1.2.1.10). Catalysed by acetaldehyde dehydrogenase: G7071_04100, G7071_15960.

[Reaction sequence 8]
Step 1: D-Fructose 6-phosphate <=> D-Glucosamine 6-phosphate. L-Glutamine + D-Fructose 6-phosphate <=> L-Glutamate + D-Glucosamine 6-phosphate (R00768, EC 2.6.1.16). Catalysed by glutamine---fructose-6-phosphate transaminase (isomerizing): glmS (G7071_08300).
Step 2: D-Glucosamine 6-phosphate <=> alpha-D-Glucosamine 1-phosphate. alpha-D-Glucosamine 1-phosphate <=> D-Glucosamine 6-phosphate (R02060, EC 5.4.2.10). Catalysed by phosphoglucosamine mutase: G7071_08285.
Step 3: alpha-D-Glucosamine 1-phosphate <=> N-Acetyl-alpha-D-glucosamine 1-phosphate. Acetyl-CoA + alpha-D-Glucosamine 1-phosphate <=> CoA + N-Acetyl-alpha-D-glucosamine 1-phosphate (R05332, EC 2.3.1.157). Catalysed by bifunctional UDP-N-acetylglucosamine pyrophosphorylase / glucosamine-1-phosphate N-acetyltransferase: glmU (G7071_01270).
Step 4: N-Acetyl-alpha-D-glucosamine 1-phosphate <=> UDP-N-acetyl-alpha-D-glucosamine. UTP + N-Acetyl-alpha-D-glucosamine 1-phosphate <=> Diphosphate + UDP-N-acetyl-alpha-D-glucosamine (R00416, EC 2.7.7.23). Catalysed by bifunctional UDP-N-acetylglucosamine pyrophosphorylase / glucosamine-1-phosphate N-acetyltransferase: glmU.
Step 5: UDP-N-acetyl-alpha-D-glucosamine <=> UDP-N-acetyl-3-(1-carboxyvinyl)-D-glucosamine. Phosphoenolpyruvate + UDP-N-acetyl-alpha-D-glucosamine <=> UDP-N-acetyl-3-(1-carboxyvinyl)-D-glucosamine + Orthophosphate (R00660, EC 2.5.1.7). Catalysed by UDP-N-acetylglucosamine 1-carboxyvinyltransferase: G7071_14730.
Step 6: UDP-N-acetyl-3-(1-carboxyvinyl)-D-glucosamine <=> UDP-N-acetylmuramate. UDP-N-acetylmuramate + NAD+ <=> UDP-N-acetyl-3-(1-carboxyvinyl)-D-glucosamine + NADH + H+ (R03191, EC 1.3.1.98). Catalysed by UDP-N-acetylmuramate dehydrogenase: G7071_02325. Alternatively: UDP-N-acetylmuramate + NADP+ <=> UDP-N-acetyl-3-(1-carboxyvinyl)-D-glucosamine + NADPH + H+ (R03192, EC 1.3.1.98). Catalysed by UDP-N-acetylmuramate dehydrogenase: G7071_02325.

[Reaction sequence 9]
Step 1: 2-Oxoglutarate + Enzyme N6-(lipoyl)lysine => [Dihydrolipoyllysine-residue succinyltransferase] S-succinyldihydrolipoyllysine. 2-Oxoglutarate + Thiamin diphosphate <=> 3-Carboxy-1-hydroxypropyl-ThPP + CO2 (R00621, EC 1.2.4.2). Catalysed by multifunctional 2-oxoglutarate metabolism enzyme: G7071_11035. Then: 3-Carboxy-1-hydroxypropyl-ThPP + Enzyme N6-(lipoyl)lysine <=> [Dihydrolipoyllysine-residue succinyltransferase] S-succinyldihydrolipoyllysine + Thiamin diphosphate (R03316, EC 1.2.4.2). Catalysed by multifunctional 2-oxoglutarate metabolism enzyme: G7071_11035. Alternatively: 2-Oxoglutarate + Enzyme N6-(lipoyl)lysine <=> [Dihydrolipoyllysine-residue succinyltransferase] S-succinyldihydrolipoyllysine + CO2 (R01700, EC 1.2.4.2). Catalysed by multifunctional 2-oxoglutarate metabolism enzyme: G7071_11035.
Step 2: [Dihydrolipoyllysine-residue succinyltransferase] S-succinyldihydrolipoyllysine => Succinyl-CoA + Enzyme N6-(dihydrolipoyl)lysine. Succinyl-CoA + Enzyme N6-(dihydrolipoyl)lysine <=> CoA + [Dihydrolipoyllysine-residue succinyltransferase] S-succinyldihydrolipoyllysine (R02570, EC 2.3.1.61). Catalysed by multifunctional 2-oxoglutarate metabolism enzyme: G7071_11035.
Step 3: Enzyme N6-(dihydrolipoyl)lysine <=> Enzyme N6-(lipoyl)lysine. Enzyme N6-(dihydrolipoyl)lysine + NAD+ <=> Enzyme N6-(lipoyl)lysine + NADH + H+ (R07618, EC 1.8.1.4). Catalysed by dihydrolipoyl dehydrogenase: lpdA (G7071_08975), lpdA (G7071_13085).
* Alternative to steps 1-2: 2-Oxoglutarate <=> Succinyl-CoA. 2 Reduced ferredoxin + Succinyl-CoA + CO2 + 2 H+ <=> 2 Oxidized ferredoxin + 2-Oxoglutarate + CoA (R01197, EC 1.2.7.11, 1.2.7.3). Catalysed by 2-oxoglutarate/2-oxoacid ferredoxin oxidoreductase subunit alpha: G7071_02475; 2-oxoglutarate/2-oxoacid ferredoxin oxidoreductase subunit beta: G7071_02480.
Step 4: Succinyl-CoA <=> Succinate. ATP + Succinate + CoA <=> ADP + Orthophosphate + Succinyl-CoA (R00405, EC 6.2.1.5). Catalysed by succinyl-CoA synthetase alpha subunit: sucD (G7071_08680); succinyl-CoA synthetase beta subunit: sucC (G7071_08675).
Step 5: Succinate <=> Fumarate. Quinone + Succinate <=> Hydroquinone + Fumarate (R02164, EC 1.3.5.1). Catalysed by succinate dehydrogenase flavoprotein subunit: G7071_08785; succinate dehydrogenase iron-sulfur subunit: G7071_08765, G7071_08790; succinate dehydrogenase cytochrome b subunit: G7071_08775.
Step 6: Fumarate <=> (S)-Malate. (S)-Malate <=> Fumarate + H2O (R01082, EC 4.2.1.2). Catalysed by fumarate hydratase, class I: G7071_00875; fumarate hydratase, class II: G7071_00895.
Step 7: (S)-Malate <=> Oxaloacetate. (S)-Malate + NAD+ <=> Oxaloacetate + NADH + H+ (R00342, EC 1.1.1.37). Catalysed by malate dehydrogenase: G7071_08720.

[Reaction sequence 10]
Step 1: L-Glutamate <=> N-Acetyl-L-glutamate. Acetyl-CoA + L-Glutamate <=> CoA + N-Acetyl-L-glutamate (R00259, EC 2.3.1.1). Catalysed by glutamate N-acetyltransferase / amino-acid N-acetyltransferase: argJ (G7071_14275); N-acetylglutamate synthase: G7071_00610.
Step 2: N-Acetyl-L-glutamate <=> N-Acetyl-L-glutamate 5-phosphate. ATP + N-Acetyl-L-glutamate <=> ADP + N-Acetyl-L-glutamate 5-phosphate (R02649, EC 2.7.2.8). Catalysed by acetylglutamate kinase: argB (G7071_14280).

The pathway described above: Metabolic pathways - Nocardioides piscis
KEGG pathway npi01100
Class: Pathway map
